One carbon pool by folate in an organism or community that the file does not name
Subsystem of HOT1A3_annotate_genome_gapfill_model_SEED_model (wosnat/HOT1A3-model), a genome-scale metabolic model of an organism or community that the file does not name. It holds 11 reactions and 11 genes.
The model file names no subsystems; reactions are grouped by the subsystem or pathway that their identifiers have in BiGG, VMH, KEGG or MetaCyc, so a group may be only a fragment of its pathway.

1. 5-methyltetrahydrofolate:NADP+ oxidoreductase, EC 1.5.1.20
   NADP + 5-Methyltetrahydrofolate ⇌ NADPH + H+ + 5-10-Methylenetetrahydrofolate  (cytosol_0)
   Genes: ACZ81_RS17710

2. 5,10-methylenetetrahydrofolate:NADP+ oxidoreductase, EC 1.5.1.5
   NADP + 5-10-Methylenetetrahydrofolate ⇌ NADPH + 5-10-Methenyltetrahydrofolate  (cytosol_0)
   Genes: ACZ81_RS13385

3. 5,10-Methenyltetrahydrofolate 5-hydrolase(decyclizing), EC 3.5.4.9
   H2O + 5-10-Methenyltetrahydrofolate ⇌ H+ + 10-Formyltetrahydrofolate  (cytosol_0)
   Genes: ACZ81_RS13385

4. rxn03005, EC 2.1.2.2
   2 H+ + Tetrahydrofolate + N-Formyl-GAR ⇌ H2O + 5-10-Methenyltetrahydrofolate + GAR  (cytosol_0)
   Genes: ACZ81_RS10825

5. S Aminomethyldihydrolipoylprotein 6S tetrahydrofolate aminomethyltransferase ammonia forming, EC 2.1.2.10
   H2O + 5-10-Methenyltetrahydrofolate ⇌ H+ + 5-Formyltetrahydrofolate  (cytosol_0)
   Genes: ACZ81_RS02475 or ACZ81_RS10825 or ACZ81_RS13050

6. 5-Formyltetrahydrofolate:L-glutamate N-formiminotransferase, EC 2.1.2.5
   L-Glutamate + 5-Formyltetrahydrofolate ⇌ H+ + Tetrahydrofolate + N-Formyl-L-glutamate  (cytosol_0)
   Genes: ACZ81_RS00095

7. Trimethylsulfonium:tetrahydrofolate N-methyltransferase, EC 2.1.1.19
   Tetrahydrofolate + Trimethylsulfonium ⇌ H+ + 5-Methyltetrahydrofolate + Methyl sulfide  (cytosol_0)
   Genes: ACZ81_RS14910

8. 5-methyltetrahydrofolate:NAD+ oxidoreductase, EC 1.5.1.20
   NAD + 5-Methyltetrahydrofolate ⇌ NADH + H+ + 5-10-Methylenetetrahydrofolate  (cytosol_0)
   Genes: ACZ81_RS17710

9. 5,6,7,8-Tetrahydrofolate:NADP+ oxidoreductase, EC 1.5.1.3
   NADP + Tetrahydrofolate ⇌ NADPH + H+ + Dihydrofolate  (cytosol_0)
   Genes: ACZ81_RS18150 or ACZ81_RS07930 or ACZ81_RS02710

10. Dihydrofolate:NADP+ oxidoreductase, EC 1.5.1.3
   NADP + Dihydrofolate ⇌ NADPH + H+ + Folate  (cytosol_0)
   Genes: ACZ81_RS07930 or ACZ81_RS18150 or ACZ81_RS02710

11. 5-Formyltetrahydrofolate cyclo-ligase (ADP-forming), EC 6.3.3.2
   ATP + 5-Formyltetrahydrofolate → ADP + Phosphate + 5-10-Methenyltetrahydrofolate  (cytosol_0)
   Genes: ACZ81_RS14585

Genes: ACZ81_RS17710, ACZ81_RS13385, ACZ81_RS00095, ACZ81_RS14585, ACZ81_RS10825, ACZ81_RS02475, ACZ81_RS13050, ACZ81_RS07930, ACZ81_RS18150, ACZ81_RS02710, ACZ81_RS14910